AGORA2 Shigella flexneri CDC 796 83: Glycine, serine, alanine, and threonine metabolism
Organism: Shigella flexneri CDC 796 83
18 reactions and 24 genes.

1. aspartate kinase, irreversible (ASPKi)
   L-aspartate + ATP => 4-Phospho-L-aspartate + ADP  (cytosol)
   Genes: 945360.3.4239.peg or 945360.3.5010.peg or 945360.3.660.peg

2. aspartate-semialdehyde dehydrogenase (ASAD), EC 1.2.1.11
   L-Aspartate 4-semialdehyde + NADP+ + phosphate <=> 4-Phospho-L-aspartate + H+ + NADPH  (cytosol)
   Genes: 945360.3.1869_2.peg or 945360.3.4031_2.peg

3. homoserine dehydrogenase (NADH) (HSDx), EC 1.1.1.3
   L-homoserine + NAD+ <=> L-Aspartate 4-semialdehyde + H+ + NADH  (cytosol)
   Genes: 945360.3.4239_1.peg or 945360.3.5010_1.peg

4. homoserine dehydrogenase (NADPH) (HSDy), EC 1.1.1.3
   L-homoserine + NADP+ <=> L-Aspartate 4-semialdehyde + H+ + NADPH  (cytosol)
   Genes: 945360.3.4239.peg or 945360.3.5010.peg

5. homoserine kinase (HSK), EC 2.7.1.39
   ATP + L-homoserine => ADP + H+ + O-phosphonato-L-homoserine(2-)  (cytosol)
   Genes: 945360.3.4238_6.peg

6. Threonine Synthase (THRS), EC 4.2.3.1
   H2O + O-phosphonato-L-homoserine(2-) => phosphate + L-threonine  (cytosol)
   Genes: 945360.3.4237.peg

7. Threonine aldolase (THRAi)
   L-threonine => Acetaldehyde + Glycine  (cytosol)
   Genes: 945360.3.4643.peg

8. glycine-cleavage complex (GCCa), EC 1.4.4.2
   Glycine + H+ + Lipoylprotein => S-Aminomethyldihydrolipoylprotein + CO2  (cytosol)
   Genes: SGF_RS07310

9. glycine cleavage complex (GCCb), EC 2.1.2.10
   S-Aminomethyldihydrolipoylprotein + 5,6,7,8-Tetrahydrofolate => Dihydrolipolprotein + 5,10-Methylenetetrahydrofolate + Ammonium  (cytosol)
   Genes: SGF_RS07320 and SGF_RS07315

10. glycine-cleavage complex (GCCc), EC 1.8.1.4
   Dihydrolipolprotein + NAD+ => H+ + Lipoylprotein + NADH  (cytosol)
   Genes: SGF_RS12125 or (SGF_RS07315 and SGF_RS07310) or (unknown gene and SGF_RS07315 and unknown gene)

11. Glycine Hydroxymethyltransferase, Reversible (GHMT2r), EC 2.1.2.1
   L-serine + 5,6,7,8-Tetrahydrofolate <=> Glycine + H2O + 5,10-Methylenetetrahydrofolate  (cytosol)
   Genes: 945360.3.1437.peg

12. glycine C-acetyltransferase (GLYAT), EC 2.3.1.29
   Acetyl-CoA + Glycine <=> L-2-amino-3-oxobutanoic acid + CoA  (cytosol)
   Genes: 945360.3.975_4.peg

13. L-threonine dehydrogenase (THRD), EC 1.1.1.103
   NAD+ + L-threonine => L-2-amino-3-oxobutanoic acid + H+ + NADH  (cytosol)
   Genes: 945360.3.976.peg

14. L-Threonine Deaminase (THRD_L), EC 4.3.1.19
   L-threonine => 2-Oxobutanoate + Ammonium  (cytosol)
   Genes: 945360.3.2333_3.peg or 945360.3.475_2.peg

15. 3-Phospho-D-glycerateNAD+ 2-oxidoreductase (PGCDr), EC 1.1.1.95
   3-Phospho-D-glycerate + NAD+ <=> 3-phosphonatooxypyruvate(3-) + H+ + NADH  (cytosol)
   Genes: 945360.3.2518.peg

16. Phosphoserine Transaminase (PSERT), EC 2.6.1.52
   3-phosphonatooxypyruvate(3-) + L-glutamate => 2-Oxoglutarate + O-Phospho-L-serine  (cytosol)
   Genes: 945360.3.3571_2.peg

17. Phosphoserine Phosphatase (L-Serine) (PSP_L), EC 3.1.3.3
   H2O + O-Phospho-L-serine => phosphate + L-serine  (cytosol)
   Genes: 945360.3.1446_6.peg or 945360.3.4256_4.peg

18. d_Serine deaminase (SERD_D), EC 4.3.1.18
   D-serine => Ammonium + Pyruvate  (cytosol)
   Genes: SGF_RS09920

Genes: 945360.3.1869_2.peg, 945360.3.4031_2.peg, 945360.3.4239.peg, 945360.3.5010.peg, 945360.3.660.peg, SGF_RS07310, SGF_RS07320, SGF_RS07315, SGF_RS12125, 945360.3.1437.peg, 945360.3.975_4.peg, 945360.3.4239_1.peg, 945360.3.5010_1.peg, 945360.3.4238_6.peg, 945360.3.2518.peg, 945360.3.3571_2.peg, 945360.3.1446_6.peg, 945360.3.4256_4.peg, SGF_RS09920, 945360.3.4643.peg, 945360.3.976.peg, 945360.3.2333_3.peg, 945360.3.475_2.peg, 945360.3.4237.peg